Achromobacter xylosoxidans PCF1_G1417 (cristalzucsd/Achromobacter_xylosoxidans): Methylglyoxal Metabolism
Organism: Achromobacter xylosoxidans
6 reactions and 8 genes.
The model file names no subsystems; reactions are grouped by the subsystem or pathway that their identifiers have in BiGG, VMH, KEGG or MetaCyc, so a group may be only a fragment of its pathway.

1. Methylglyoxal synthase (MGSA), EC 4.2.3.3
   Dihydroxyacetone phosphate → Phosphate + Methylglyoxal  (cytoplasm)
   Genes: fig|222.451.peg.3849

2. Lactoylglutathione lyase (LGTHL), EC 4.4.1.5
   Reduced glutathione + Methylglyoxal → (R)-S-Lactoylglutathione  (cytoplasm)
   Genes: fig|222.451.peg.809

3. Hydroxyacylglutathione hydrolase (GLYOX), EC 3.1.2.6
   (R)-S-Lactoylglutathione + H2O → H+ + Reduced glutathione + D-Lactate  (cytoplasm)
   Genes: fig|222.451.peg.967

4. Aldose reductase (methylglyoxal) (ALR2), EC 1.1.1.-
   H+ + Methylglyoxal + Nicotinamide adenine dinucleotide phosphate - reduced → Nicotinamide adenine dinucleotide phosphate + Acetol cytosol  (cytoplasm)
   Genes: fig|222.451.peg.2598 or fig|222.451.peg.5366 or fig|222.451.peg.3000

5. D-Lactaldehyde:NAD+ 1-oxidoreductase (LALDO2x), EC 1.1.1.79, 1.1.1.78
   H+ + Methylglyoxal + Nicotinamide adenine dinucleotide - reduced → Nicotinamide adenine dinucleotide + D-Lactaldehyde  (cytoplasm)
   Genes: fig|222.451.peg.3439

6. Aldose reductase (methylglyoxal) (nadh) (ALR2x)
   H+ + Methylglyoxal + Nicotinamide adenine dinucleotide - reduced → Nicotinamide adenine dinucleotide + Acetol cytosol  (cytoplasm)
   Genes: fig|222.451.peg.2800

Genes: fig|222.451.peg.3849, fig|222.451.peg.809, fig|222.451.peg.967, fig|222.451.peg.2598, fig|222.451.peg.5366, fig|222.451.peg.3000, fig|222.451.peg.3439, fig|222.451.peg.2800